Pentose phosphate pathway in Lacticaseibacillus paracasei
Subsystem of Lactobacillus paracasei strain RI-210 (Tjmoutinho/Lactobacillus), a genome-scale metabolic model of Lacticaseibacillus paracasei. It holds 18 reactions and 24 genes.
The model file names no subsystems; reactions are grouped by the subsystem or pathway that their identifiers have in BiGG, VMH, KEGG or MetaCyc, so a group may be only a fragment of its pathway.

1. beta-D-Glucose:NAD+ 1-oxoreductase (rxn01108_c), EC 1.1.1.118, 1.1.1.47
   NAD + beta-D-Glucose <-> NADH + H+ + Gluconolactone  (cytosol)
   Genes: 1597__SBML_DOTjSBML_DOT__peg_._1147 or 1597__SBML_DOTjSBML_DOT__peg_._1147

2. beta-D-Glucose:NADP+ 1-oxoreductase (rxn01109_c), EC 1.1.1.119, 1.1.1.47
   NADP + beta-D-Glucose <-> NADPH + H+ + Gluconolactone  (cytosol)
   Genes: 1597__SBML_DOTjSBML_DOT__peg_._1147 or 1597__SBML_DOTjSBML_DOT__peg_._1147

3. ATP:D-ribose 5-phosphotransferase (rxn00772_c), EC 2.7.1.15
   ATP + D-Ribose <-> ADP + H+ + ribose-5-phosphate  (cytosol)
   Genes: 1597__SBML_DOTjSBML_DOT__peg_._169

4. ATP:D-ribose-5-phosphate diphosphotransferase (rxn00770_c), EC 2.7.6.1
   ATP + ribose-5-phosphate <-> AMP + H+ + PRPP  (cytosol)
   Genes: 1597__SBML_DOTjSBML_DOT__peg_._1773 or 1597__SBML_DOTjSBML_DOT__peg_._2963

5. D-Ribose 1,5-phosphomutase (rxn00778_c), EC 5.4.2.2, 5.4.2.7
   Ribose 1-phosphate <-> ribose-5-phosphate  (cytosol)
   Genes: 1597__SBML_DOTjSBML_DOT__peg_._528 or 1597__SBML_DOTjSBML_DOT__peg_._2454

6. ATP:2-dehydro-3-deoxy-D-gluconate 6-phosphotransferase (rxn01123_c), EC 2.7.1.178, 2.7.1.45
   ATP + 2-keto-3-deoxygluconate <-> ADP + H+ + 2-Keto-3-deoxy-6-phosphogluconate  (cytosol)
   Genes: 1597__SBML_DOTjSBML_DOT__peg_._177 or 1597__SBML_DOTjSBML_DOT__peg_._807

7. 2-dehydro-3-deoxy-D-gluconate-6-phosphate D-glyceraldehyde-3-phosphate-lyase (rxn03884_c), EC 4.1.2.-, 4.1.2.14
   2-Keto-3-deoxy-6-phosphogluconate <-> Pyruvate + Glyceraldehyde3-phosphate  (cytosol)
   Genes: (1597__SBML_DOTjSBML_DOT__peg_._1373 or 1597__SBML_DOTjSBML_DOT__peg_._1750) and (1597__SBML_DOTjSBML_DOT__peg_._1373 or 1597__SBML_DOTjSBML_DOT__peg_._1750)

8. sedoheptulose-7-phosphate:D-glyceraldehyde-3-phosphate glyceronetransferase (rxn01333_c), EC 2.2.1.2
   Glyceraldehyde3-phosphate + Sedoheptulose7-phosphate <-> D-fructose-6-phosphate + D-Erythrose4-phosphate  (cytosol)
   Genes: 1597__SBML_DOTjSBML_DOT__peg_._1362

9. 2-deoxy-D-ribose-5-phosphate acetaldehyde-lyase (D-glyceraldehyde-3-phosphate-forming) (rxn00784_c), EC 4.1.2.4
   deoxyribose-5-phosphate <-> Acetaldehyde + Glyceraldehyde3-phosphate  (cytosol)
   Genes: 1597__SBML_DOTjSBML_DOT__peg_._3112 or 1597__SBML_DOTjSBML_DOT__peg_._529

10. ATP:(R)-glycerate 2-phosphotransferase (rxn08647_c), EC 2.7.1.-, 2.7.1.165, 2.7.1.31
   ATP + Glycerate <-> ADP + H+ + 2-Phospho-D-glycerate  (cytosol)
   Genes: 1597__SBML_DOTjSBML_DOT__peg_._892

11. 2-Deoxy-D-ribose 1-phosphate 1,5-phosphomutase (rxn01986_c), EC 5.4.2.7
   deoxyribose-1-phosphate <-> deoxyribose-5-phosphate  (cytosol)
   Genes: 1597__SBML_DOTjSBML_DOT__peg_._528

12. Deoxyribokinase (rxn01987_c), EC 2.7.1.15
   ADP + H+ + deoxyribose-5-phosphate <-> ATP + Thyminose  (cytosol)
   Genes: 1597__SBML_DOTjSBML_DOT__peg_._169

13. ATP:D-Gluconate 6-phosphotransferase (rxn01275_c), EC 2.7.1.12
   ATP + GLCN <-> ADP + H+ + 6-Phospho-D-gluconate  (cytosol)
   Genes: 1597__SBML_DOTjSBML_DOT__peg_._1037 or 1597__SBML_DOTjSBML_DOT__peg_._1037

14. 6-Phospho-D-gluconate:NADP+ 2-oxidoreductase (decarboxylating) (rxn01115_c), EC 1.1.1.351, 1.1.1.44
   NADP + 6-Phospho-D-gluconate -> NADPH + CO2 + D-Ribulose5-phosphate  (cytosol)
   Genes: 1597__SBML_DOTjSBML_DOT__peg_._1038 or 1597__SBML_DOTjSBML_DOT__peg_._312

15. D-Ribulose-5-phosphate 3-epimerase (rxn01116_c), EC 5.1.3.1
   D-Ribulose5-phosphate <-> D-Xylulose5-phosphate  (cytosol)
   Genes: (1597__SBML_DOTjSBML_DOT__peg_._1335 or 1597__SBML_DOTjSBML_DOT__peg_._252) or 1597__SBML_DOTjSBML_DOT__peg_._1835

16. D-Xylulose 5-phosphate D-glyceraldehyde-3-phosphate-lyase (adding phosphate; acetyl-phosphate-forming) (rxn01187_c), EC 4.1.2.22, 4.1.2.9
   Phosphate + D-Xylulose5-phosphate -> H2O + Glyceraldehyde3-phosphate + Acetylphosphate  (cytosol)
   Genes: 1597__SBML_DOTjSBML_DOT__peg_._1328 or 1597__SBML_DOTjSBML_DOT__peg_._621

17. beta-D-Glucose-6-phosphate:NADP+ 1-oxoreductase (rxn01975_c), EC 1.1.1.49
   NADP + beta-D-Glucose 6-phosphate <-> NADPH + H+ + 6-phospho-D-glucono-1-5-lactone  (cytosol)
   Genes: 1597__SBML_DOTjSBML_DOT__peg_._705

18. 6-Phospho-D-glucono-1,5-lactone lactonohydrolase (rxn01476_c), EC 3.1.1.31
   H2O + 6-phospho-D-glucono-1-5-lactone -> H+ + 6-Phospho-D-gluconate  (cytosol)
   Genes: 1597__SBML_DOTjSBML_DOT__peg_._2530

Genes: 1597__SBML_DOTjSBML_DOT__peg_._1147, 1597__SBML_DOTjSBML_DOT__peg_._1373, 1597__SBML_DOTjSBML_DOT__peg_._1750, 1597__SBML_DOTjSBML_DOT__peg_._169, 1597__SBML_DOTjSBML_DOT__peg_._177, 1597__SBML_DOTjSBML_DOT__peg_._807, 1597__SBML_DOTjSBML_DOT__peg_._1335, 1597__SBML_DOTjSBML_DOT__peg_._252, 1597__SBML_DOTjSBML_DOT__peg_._1835, 1597__SBML_DOTjSBML_DOT__peg_._892, 1597__SBML_DOTjSBML_DOT__peg_._2530, 1597__SBML_DOTjSBML_DOT__peg_._1362, 1597__SBML_DOTjSBML_DOT__peg_._528, 1597__SBML_DOTjSBML_DOT__peg_._3112, 1597__SBML_DOTjSBML_DOT__peg_._529, 1597__SBML_DOTjSBML_DOT__peg_._1773, 1597__SBML_DOTjSBML_DOT__peg_._2963, 1597__SBML_DOTjSBML_DOT__peg_._1038, 1597__SBML_DOTjSBML_DOT__peg_._312, 1597__SBML_DOTjSBML_DOT__peg_._1328, 1597__SBML_DOTjSBML_DOT__peg_._621, 1597__SBML_DOTjSBML_DOT__peg_._1037, 1597__SBML_DOTjSBML_DOT__peg_._705, 1597__SBML_DOTjSBML_DOT__peg_._2454